Inositol phosphate metabolism - Yersinia pseudotuberculosis 1
KEGG pathway ypc00562
Organism: Yersinia pseudotuberculosis 1 (Prokaryotes > Bacteria > Enterobacteria > Yersinia)
The steps and any description are KEGG's general ones. This genome's genes are matched to them by orthology.
Class: Metabolism > Carbohydrate metabolism

[Reactions]
  1D-myo-Inositol 3-phosphate => myo-Inositol. 1D-myo-Inositol 3-phosphate + H2O <=> myo-Inositol + Orthophosphate (R01187, EC 3.1.3.25). Catalysed by myo-inositol-1(or 4)-monophosphatase: suhB (BZ23_2446).
  Inositol 1-phosphate => myo-Inositol. Inositol 1-phosphate + H2O <=> myo-Inositol + Orthophosphate (R01185, EC 3.1.3.25). Catalysed by myo-inositol-1(or 4)-monophosphatase: suhB.
  myo-Inositol <=> 2,4,6/3,5-Pentahydroxycyclohexanone. myo-Inositol + NAD+ <=> 2,4,6/3,5-Pentahydroxycyclohexanone + NADH + H+ (R01183, EC 1.1.1.18). Catalysed by myo-inositol 2-dehydrogenase / D-chiro-inositol 1-dehydrogenase: iolG (BZ23_601).
  2,4,6/3,5-Pentahydroxycyclohexanone <=> 3D-3,5/4-Trihydroxycyclohexane-1,2-dione. 2,4,6/3,5-Pentahydroxycyclohexanone <=> 3D-3,5/4-Trihydroxycyclohexane-1,2-dione + H2O (R02782, EC 4.2.1.44). Catalysed by inosose dehydratase: iolE (BZ23_607).
  3D-3,5/4-Trihydroxycyclohexane-1,2-dione => 5-Deoxy-D-glucuronate. 3D-3,5/4-Trihydroxycyclohexane-1,2-dione + H2O <=> 5-Deoxy-D-glucuronate (R08603, EC 3.7.1.22). Catalysed by 3D-(3,5/4)-trihydroxycyclohexane-1,2-dione acylhydrolase (decyclizing): iolD (BZ23_600).
  5-Deoxy-D-glucuronate <=> 2-Deoxy-5-keto-D-gluconic acid (R08503, EC 5.3.1.30). Catalysed by 5-deoxy-glucuronate isomerase: iolB (BZ23_608).
  2-Deoxy-5-keto-D-gluconic acid => 2-Deoxy-5-keto-D-gluconic acid 6-phosphate. 2-Deoxy-5-keto-D-gluconic acid + ATP <=> 2-Deoxy-5-keto-D-gluconic acid 6-phosphate + ADP (R05661, EC 2.7.1.92). Catalysed by 5-dehydro-2-deoxygluconokinase: iolC (BZ23_606).
  3-Oxopropanoate => Acetyl-CoA. 3-Oxopropanoate + CoA + NAD+ <=> Acetyl-CoA + CO2 + NADH + H+ (R00705, EC 1.2.1.18, 1.2.1.27). Catalysed by malonate-semialdehyde dehydrogenase (acetylating) / methylmalonate-semialdehyde dehydrogenase: mmsA (BZ23_599).
  3-Oxopropanoate => Acetyl-CoA. 3-Oxopropanoate + CoA + NADP+ <=> Acetyl-CoA + CO2 + NADPH + H+ (R00706, EC 1.2.1.18). Catalysed by malonate-semialdehyde dehydrogenase (acetylating) / methylmalonate-semialdehyde dehydrogenase: mmsA.
  Glycerone phosphate => D-Glyceraldehyde 3-phosphate. D-Glyceraldehyde 3-phosphate <=> Glycerone phosphate (R01015, EC 5.3.1.1). Catalysed by triosephosphate isomerase (TIM): tpiA (BZ23_3697).
  myo-Inositol 4-phosphate => myo-Inositol. myo-Inositol 4-phosphate + H2O <=> myo-Inositol + Orthophosphate (R01186, EC 3.1.3.25). Catalysed by myo-inositol-1(or 4)-monophosphatase: suhB.
  Phytic acid => Inositol 1,2,3,5,6-pentakisphosphate. Phytic acid + H2O <=> Inositol 1,2,3,5,6-pentakisphosphate + Orthophosphate (R03372, EC 3.1.3.26). Catalysed by 4-phytase / acid phosphatase: appA (BZ23_1998).
  1D-chiro-Inositol <=> 1-Keto-D-chiro-inositol. 1D-chiro-Inositol + NAD+ <=> 1-Keto-D-chiro-inositol + NADH + H+ (R09951, EC 1.1.1.369). Catalysed by myo-inositol 2-dehydrogenase / D-chiro-inositol 1-dehydrogenase: iolG.

[Compounds on the reference map, across all species]
Acetyl-CoA; D-Glucose 6-phosphate; Glycerone phosphate; D-Glyceraldehyde 3-phosphate; myo-Inositol; D-Glucuronate; 3-Oxopropanoate; D-Tagaturonate; 1,2-Diacyl-sn-glycerol; 2,4,6/3,5-Pentahydroxycyclohexanone; Inositol 1-phosphate; 1-Phosphatidyl-D-myo-inositol; Phytic acid; 1D-myo-Inositol 1,4-bisphosphate; 1D-myo-Inositol 1,3,4-trisphosphate; D-myo-Inositol 1,4,5-trisphosphate; 1D-myo-Inositol 1,3,4,5-tetrakisphosphate; 1-Phosphatidyl-1D-myo-inositol 4-phosphate; 1D-myo-Inositol 1,3,4,5,6-pentakisphosphate; myo-Inositol 4-phosphate; D-Bornesitol; L-Bornesitol; 1D-myo-Inositol 3-phosphate; D-myo-Inositol 1,3-bisphosphate; D-myo-Inositol 3,4-bisphosphate; 3D-3,5/4-Trihydroxycyclohexane-1,2-dione; 1D-myo-Inositol 1,3,4,6-tetrakisphosphate; 1D-myo-Inositol 3,4,5,6-tetrakisphosphate; 1-Phosphatidyl-1D-myo-inositol 3-phosphate; D-myo-Inositol 1,2,4,5,6-pentakisphosphate; Inositol 1,2,3,5,6-pentakisphosphate; 1-Phosphatidyl-D-myo-inositol 4,5-bisphosphate; Phosphatidylinositol-3,4,5-trisphosphate; scyllo-Inositol; 2-Deoxy-5-keto-D-gluconic acid; 2-Deoxy-5-keto-D-gluconic acid 6-phosphate; 1-Phosphatidyl-1D-myo-inositol 3,4-bisphosphate; 1D-myo-Inositol 1,4,5,6-tetrakisphosphate; 1-Phosphatidyl-1D-myo-inositol 3,5-bisphosphate; 1-Phosphatidyl-1D-myo-inositol 5-phosphate; 5-Deoxy-D-glucuronate; CDP-1L-myo-inositol; Bis(1L-myo-inositol)-3,1'-phosphate 1-phosphate; 1D-chiro-Inositol; 1-Keto-D-chiro-inositol; 3-Dehydro-scyllo-inosose; 5-Dehydro-L-gluconate

[Related pathways]
  Glycolysis / Gluconeogenesis; Citrate cycle (TCA cycle); Pentose and glucuronate interconversions; Glycerophospholipid metabolism
